One subsystem of output (mishakula-group/BioEMMA_article), a genome-scale metabolic model of an organism or community that the file does not name: 67 reactions and 10 genes.

reaction | equation | compartment | EC | gene rule | PMID
Succinyl-CoA:acetyl-CoA C-acyltransferase | CoA + 3-Oxoadipyl-CoA => Acetyl-CoA + Succinyl-CoA | cytosol | 2.3.1.16 | GJPNBCKF_00898 or GJPNBCKF_00947 or GJPNBCKF_01068 or GJPNBCKF_03123 or GJPNBCKF_03967 | -
acetyl-CoA:propanoyl-CoA 2-C-acetyltransferase | Acetyl-CoA + Propionyl-CoA <=> CoA + 2-Methylacetoacetyl-CoA | cytosol | 2.3.1.16 | GJPNBCKF_00898 or GJPNBCKF_00947 or GJPNBCKF_01068 or GJPNBCKF_03123 or GJPNBCKF_03967 | -
butanoyl-CoA:acetyl-CoA C-butanoyltransferase | Acetyl-CoA + Butyryl-CoA <=> CoA + 3-Oxohexanoyl-CoA | cytosol | 2.3.1.16, 2.3.1.9 | GJPNBCKF_00898 or GJPNBCKF_00947 or GJPNBCKF_01068 or GJPNBCKF_03123 or GJPNBCKF_03967 | -
(S)-Hydroxyhexanoyl-CoA:NAD+ oxidoreductase | NAD + (S)-Hydroxyhexanoyl-CoA <=> H+ + NADH + 3-Oxohexanoyl-CoA | cytosol | 1.1.1.35 | (GJPNBCKF_01067 or GJPNBCKF_03124) and GJPNBCKF_03969 | -
Octanoyl-CoA:acetyl-CoA C-acyltransferase | Acetyl-CoA + Octanoyl-CoA <=> CoA + 3-Oxodecanoyl-CoA | cytosol | 2.3.1.16 | GJPNBCKF_00898 or GJPNBCKF_00947 or GJPNBCKF_01068 or GJPNBCKF_03123 or GJPNBCKF_03967 | -
(S)-Hydroxydecanoyl-CoA:NAD+ oxidoreductase | NAD + (S)-Hydroxydecanoyl-CoA <=> H+ + NADH + 3-Oxodecanoyl-CoA | cytosol | 1.1.1.35 | (GJPNBCKF_01067 or GJPNBCKF_03124) and GJPNBCKF_03969 | -
myristoyl-CoA:acetylCoA C-myristoyltransferase | Acetyl-CoA + Myristoyl-CoA <=> CoA + 3-Oxopalmitoyl-CoA | cytosol | 2.3.1.16 | GJPNBCKF_00898 or GJPNBCKF_00947 or GJPNBCKF_01068 or GJPNBCKF_03123 or GJPNBCKF_03967 | -
(S)-3-Hydroxyhexadecanoyl-CoA:NAD+ oxidoreductase | NAD + (S)-3-Hydroxyhexadecanoyl-CoA <=> H+ + NADH + 3-Oxopalmitoyl-CoA | cytosol | 1.1.1.35 | (GJPNBCKF_01067 or GJPNBCKF_03124) and GJPNBCKF_03969 | -
Decanoyl-CoA:acetyl-CoA C-acyltransferase | Acetyl-CoA + Decanoyl-CoA <=> CoA + 3-Oxododecanoyl-CoA | cytosol | 2.3.1.16 | GJPNBCKF_00898 or GJPNBCKF_00947 or GJPNBCKF_01068 or GJPNBCKF_03123 or GJPNBCKF_03967 | -
(S)-3-Hydroxydodecanoyl-CoA:NAD+ oxidoreductase | NAD + (S)-3-Hydroxydodecanoyl-CoA <=> H+ + NADH + 3-Oxododecanoyl-CoA | cytosol | 1.1.1.35 | (GJPNBCKF_01067 or GJPNBCKF_03124) and GJPNBCKF_03969 | -
Hexanoyl-CoA:acetyl-CoA C-acyltransferase | Acetyl-CoA + Hexanoyl-CoA <=> CoA + 3-Oxooctanoyl-CoA | cytosol | 2.3.1.16 | GJPNBCKF_00898 or GJPNBCKF_00947 or GJPNBCKF_01068 or GJPNBCKF_03123 or GJPNBCKF_03967 | -
(S)-Hydroxyoctanoyl-CoA:NAD+ oxidoreductase | NAD + (S)-Hydroxyoctanoyl-CoA <=> H+ + NADH + 3-Oxooctanoyl-CoA | cytosol | 1.1.1.35 | (GJPNBCKF_01067 or GJPNBCKF_03124) and GJPNBCKF_03969 | -
rxn03796 | CoA + Benzoyl acetyl-CoA <=> H+ + Acetyl-CoA + Benzoyl-CoA | cytosol | 2.3.1.16 | GJPNBCKF_00898 or GJPNBCKF_00947 or GJPNBCKF_01068 or GJPNBCKF_03123 or GJPNBCKF_03967 | -
Acyl-CoA:acetyl-CoA C-acyltransferase | Acetyl-CoA + Acyl-CoA <=> CoA + 3-Oxoacyl-CoA | cytosol | 2.3.1.16 | GJPNBCKF_00898 or GJPNBCKF_00947 or GJPNBCKF_01068 or GJPNBCKF_03123 or GJPNBCKF_03967 | -
(3S)-3-Hydroxyacyl-CoA:NAD+ oxidoreductase | NAD + (S)-3-Hydroxyacyl-CoA <=> H+ + NADH + 3-Oxoacyl-CoA | cytosol | 1.1.1.35 | (GJPNBCKF_01067 or GJPNBCKF_03124) and GJPNBCKF_03969 | -
Lauroyl-CoA:acetyl-CoA C-acyltransferase | Acetyl-CoA + Lauroyl-CoA <=> CoA + 3-Oxotetradecanoyl-CoA | cytosol | 2.3.1.16 | GJPNBCKF_00898 or GJPNBCKF_00947 or GJPNBCKF_01068 or GJPNBCKF_03123 or GJPNBCKF_03967 | -
(S)-3-Hydroxytetradecanoyl-CoA:NAD+ oxidoreductase | H+ + NADH + 3-Oxotetradecanoyl-CoA => NAD + (S)-3-Hydroxytetradecanoyl-CoA | cytosol | 1.1.1.35 | (GJPNBCKF_01067 or GJPNBCKF_03124) and GJPNBCKF_03969 | -
(S)-3-Hydroxytetradecanoyl-CoA hydro-lyase | (S)-3-Hydroxytetradecanoyl-CoA <=> H2O + (2E)-Tetradecenoyl-CoA | cytosol | 4.2.1.17 | (GJPNBCKF_01067 or GJPNBCKF_03124) and (GJPNBCKF_03970 or GJPNBCKF_03971) | -
rxn07681 | Acetyl-CoA + OPC6-CoA <=> CoA + 3-Oxo-OPC8-CoA | cytosol | 2.3.1.16 | GJPNBCKF_00898 or GJPNBCKF_00947 or GJPNBCKF_01068 or GJPNBCKF_03123 or GJPNBCKF_03967 | -
rxn07680 | NAD + 3-Hydroxy-OPC8-CoA <=> H+ + NADH + 3-Oxo-OPC8-CoA | cytosol | 1.1.1.35 | (GJPNBCKF_01067 or GJPNBCKF_03124) and GJPNBCKF_03969 | -
rxn07685 | Acetyl-CoA + OPC4-CoA <=> CoA + 3-Oxo-OPC6-CoA | cytosol | 2.3.1.16 | GJPNBCKF_00898 or GJPNBCKF_00947 or GJPNBCKF_01068 or GJPNBCKF_03123 or GJPNBCKF_03967 | -
rxn07684 | NAD + 3-Hydroxy-OPC6-CoA <=> H+ + NADH + 3-Oxo-OPC6-CoA | cytosol | 1.1.1.35 | (GJPNBCKF_01067 or GJPNBCKF_03124) and GJPNBCKF_03969 | -
rxn07689 | Acetyl-CoA + (+)-7-Isojasmonic acid CoA <=> CoA + 3-Oxo-OPC4-CoA | cytosol | 2.3.1.16 | GJPNBCKF_00898 or GJPNBCKF_00947 or GJPNBCKF_01068 or GJPNBCKF_03123 or GJPNBCKF_03967 | -
rxn07688 | NAD + 3-Hydroxy-OPC4-CoA <=> H+ + NADH + 3-Oxo-OPC4-CoA | cytosol | 1.1.1.35 | (GJPNBCKF_01067 or GJPNBCKF_03124) and GJPNBCKF_03969 | -
rxn07727 | Acetyl-CoA + (4Z,7Z,10Z,13Z,16Z,19Z)-Docosahexaenoyl-CoA <=> CoA + (6Z,9Z,12Z,15Z,18Z,21Z)-3-Oxotetracosahexa-6,9,12,15,18,21-enoyl-CoA | cytosol | 2.3.1.16 | GJPNBCKF_00898 or GJPNBCKF_00947 or GJPNBCKF_01068 or GJPNBCKF_03123 or GJPNBCKF_03967 | -
rxn07743 | Acetyl-CoA + (4Z,7Z,10Z,13Z,16Z)-Docosapentaenoyl-CoA <=> CoA + (6Z,9Z,12Z,15Z,18Z)-3-Oxotetracosapenta-6,9,12,15,18-enoyl-CoA | cytosol | 2.3.1.16 | GJPNBCKF_00898 or GJPNBCKF_00947 or GJPNBCKF_01068 or GJPNBCKF_03123 or GJPNBCKF_03967 | -
7-methyl-3-oxo-6-octenoyl-CoA:acetyl-CoA C-acyltransferase | CoA + 7-Methyl-3-oxo-6-octenoyl-CoA <=> Acetyl-CoA + 5-Methylhex-4-enoyl-CoA | cytosol | 2.3.1.16 | GJPNBCKF_00898 or GJPNBCKF_00947 or GJPNBCKF_01068 or GJPNBCKF_03123 or GJPNBCKF_03967 | -
3-methylcrotonyl-CoA:acetyl-CoA C-acyltransferase | CoA + 5-Methyl-3-oxo-4-hexenoyl-CoA <=> H+ + Acetyl-CoA + Dimethylacryloyl-CoA | cytosol | 2.3.1.16 | GJPNBCKF_00898 or GJPNBCKF_00947 or GJPNBCKF_01068 or GJPNBCKF_03123 or GJPNBCKF_03967 | -
3-Hydroxyisopentyl-CoA hydro-lyase | 3-Hydroxyisovaleryl-CoA <=> H2O + H+ + Dimethylacryloyl-CoA | cytosol | 4.2.1.17 | (GJPNBCKF_01067 or GJPNBCKF_03124) and (GJPNBCKF_03970 or GJPNBCKF_03971) | -
(S)-3-Hydroxybutanoyl-CoA:NAD+ oxidoreductase | NAD + (S)-3-Hydroxybutyryl-CoA <=> H+ + NADH + Acetoacetyl-CoA | cytosol | 1.1.1.35 | (GJPNBCKF_01067 or GJPNBCKF_03124) and GJPNBCKF_03969 | -
3-Hydroxypropionyl-CoA hydro-lyase | 3-Hydroxypropanoyl-CoA <=> H2O + Acrylyl-CoA | cytosol | 4.2.1.17 | (GJPNBCKF_01067 or GJPNBCKF_03124) and (GJPNBCKF_03970 or GJPNBCKF_03971) | -
(S)-3-Hydroxybutanoyl-CoA 3-epimerase | (S)-3-Hydroxybutyryl-CoA <=> (R)-3-Hydroxybutanoyl-CoA | cytosol | 5.1.2.3 | GJPNBCKF_01067 or GJPNBCKF_03124 | -
3-cis-Dodecenoyl-CoA delta3-cis-delta2-trans-isomerase | (3Z)-Dodecenoyl-CoA <=> H+ + (2E)-Dodecenoyl-CoA | cytosol | 5.3.3.8 | GJPNBCKF_01067 or GJPNBCKF_03124 | -
(S)-3-Hydroxydodecanoyl-CoA hydro-lyase | (S)-3-Hydroxydodecanoyl-CoA <=> H2O + (2E)-Dodecenoyl-CoA | cytosol | 4.2.1.17 | (GJPNBCKF_01067 or GJPNBCKF_03124) and (GJPNBCKF_03970 or GJPNBCKF_03971) | -
(2S,3S)-3-Hydroxy-2-methylbutanoyl-CoA hydro-liase | 2-methyl-3-hydroxy-butyryl-CoA <=> H2O + Tiglyl-CoA | cytosol | 4.2.1.17 | (GJPNBCKF_01067 or GJPNBCKF_03124) and (GJPNBCKF_03970 or GJPNBCKF_03971) | -
Enoyl-CoA-hydratase-1 | H2O + H+ + Tiglyl-CoA <=> 3-Hydroxy-2-methyl-butyryl-CoA | cytosol | 4.2.1.17 | (GJPNBCKF_01067 or GJPNBCKF_03124) and (GJPNBCKF_03970 or GJPNBCKF_03971) | -
(S)-3-Hydroxyisobutyryl-CoA hydro-lyase | H2O + Methacrylyl-CoA <=> (S)-3-Hydroxyisobutyryl-CoA | cytosol | 4.2.1.17 | (GJPNBCKF_01067 or GJPNBCKF_03124) and (GJPNBCKF_03970 or GJPNBCKF_03971) | -
(S)-3-Hydroxyhexadecanoyl-CoA hydro-lyase | (S)-3-Hydroxyhexadecanoyl-CoA <=> H2O + (2E)-Hexadecenoyl-CoA | cytosol | 4.2.1.17 | (GJPNBCKF_01067 or GJPNBCKF_03124) and (GJPNBCKF_03970 or GJPNBCKF_03971) | -
(S)-Hydroxydecanoyl-CoA hydro-lyase | (S)-Hydroxydecanoyl-CoA <=> H2O + (2E)-Decenoyl-CoA | cytosol | 4.2.1.17 | (GJPNBCKF_01067 or GJPNBCKF_03124) and (GJPNBCKF_03970 or GJPNBCKF_03971) | -
(S)-Hydroxyoctanoyl-CoA hydro-lyase | (S)-Hydroxyoctanoyl-CoA <=> H2O + (2E)-Octenoyl-CoA | cytosol | 4.2.1.17 | (GJPNBCKF_01067 or GJPNBCKF_03124) and (GJPNBCKF_03970 or GJPNBCKF_03971) | -
(S)-Hydroxyhexanoyl-CoA hydro-lyase | (S)-Hydroxyhexanoyl-CoA <=> H2O + (2E)-Hexenoyl-CoA | cytosol | 4.2.1.17 | (GJPNBCKF_01067 or GJPNBCKF_03124) and (GJPNBCKF_03970 or GJPNBCKF_03971) | -
cis,cis-3,6-Dodecadienoyl-CoA delta3-cis-delta2-trans-isomerase | cis,cis-3,6-Dodecadienoyl-CoA <=> trans,cis-Lauro-2,6-dienoyl-CoA | cytosol | 5.3.3.8 | GJPNBCKF_01067 or GJPNBCKF_03124 | -
3alpha,7alpha,24-trihydroxy-5beta-cholestanoyl-CoA:NAD+ oxidoreductase | NAD + 3alpha,7alpha,24-Trihydroxy-5beta-cholestanoyl-CoA <=> H+ + NADH + 3alpha,7alpha-Dihydroxy-5beta-24-oxocholestanoyl-CoA | cytosol | 1.1.1.35 | (GJPNBCKF_01067 or GJPNBCKF_03124) and GJPNBCKF_03969 | -
acetyl-CoA C-acyltransferase, putative / 3-ketoacyl-CoA thiolase, putative | CoA + 3alpha,7alpha-Dihydroxy-5beta-24-oxocholestanoyl-CoA => Propionyl-CoA + Chenodeoxyglycocholoyl-CoA | cytosol | 2.3.1.16 | GJPNBCKF_00898 or GJPNBCKF_00947 or GJPNBCKF_01068 or GJPNBCKF_03123 or GJPNBCKF_03967 | -
3alpha,7alpha,12alpha,24-tetrahydroxy-5beta-cholestanoyl-CoA:NAD+ oxidoreductase | NAD + 3alpha,7alpha,12alpha,24-Tetrahydroxy-5beta-cholestanoyl-CoA <=> H+ + NADH + 3alpha,7alpha,12alpha-Trihydroxy-5beta-24-oxocholestanoyl-CoA | cytosol | 1.1.1.35 | (GJPNBCKF_01067 or GJPNBCKF_03124) and GJPNBCKF_03969 | -
3alpha,7alpha,12alpha,24-tetrahydroxy-5beta-cholestanoyl-CoA:NAD+ oxidoreductase | NAD + (24R,25R)-3alpha,7alpha,12alpha,24-Tetrahydroxy-5beta-cholestan-26- oyl-CoA <=> H+ + NADH + 3alpha,7alpha,12alpha-Trihydroxy-5beta-24-oxocholestanoyl-CoA | cytosol | 1.1.1.35 | (GJPNBCKF_01067 or GJPNBCKF_03124) and GJPNBCKF_03969 | -
(3S)-3-Hydroxyacyl-CoA:NAD+ oxidoreductase | NAD + (Hydroxymethylphenyl)succinyl-CoA <=> H+ + NADH + Benzoylsuccinyl-CoA | cytosol | 1.1.1.35 | (GJPNBCKF_01067 or GJPNBCKF_03124) and GJPNBCKF_03969 | -
cis-2-Methyl-5-isopropylhexa-2,5-dienoyl-CoA hydro-lyase | H2O + cis-2-Methyl-5-isopropylhexa-2,5-dienoyl-CoA <=> 3-Hydroxy-2,6-dimethyl-5-methylene-heptanoyl-CoA | cytosol | 4.2.1.17 | (GJPNBCKF_01067 or GJPNBCKF_03124) and (GJPNBCKF_03970 or GJPNBCKF_03971) | -
trans-2-Methyl-5-isopropylhexa-2,5-dienoyl-CoA hydro-lyase | H2O + trans-2-Methyl-5-isopropylhexa-2,5-dienoyl-CoA <=> 3-Hydroxy-2,6-dimethyl-5-methylene-heptanoyl-CoA | cytosol | 4.2.1.17 | (GJPNBCKF_01067 or GJPNBCKF_03124) and (GJPNBCKF_03970 or GJPNBCKF_03971) | -
(S)-3-hydroxyacyl-CoA:NAD+ oxidoreductase | H+ + NADH + 3-Oxoadipyl-CoA => NAD + (3S)-3-Hydroxyadipyl-CoA | cytosol | 1.1.1.35 | (GJPNBCKF_01067 or GJPNBCKF_03124) and GJPNBCKF_03969 | -
(3S)-3-hydroxyacyl-CoA hydro-lyase | H2O + 5-Carboxy-2-pentenoyl-CoA <=> H+ + (3S)-3-Hydroxyadipyl-CoA | cytosol | 4.2.1.17 | (GJPNBCKF_01067 or GJPNBCKF_03124) and (GJPNBCKF_03970 or GJPNBCKF_03971) | -
(3S)-3-Hydroxyacyl-CoA hydro-lyase | (S)-3-Hydroxyacyl-CoA <=> H2O + trans-2-Enoyl-CoA | cytosol | 4.2.1.17 | (GJPNBCKF_01067 or GJPNBCKF_03124) and (GJPNBCKF_03970 or GJPNBCKF_03971) | -
(3R)-3-Hydroxyacyl-CoA hydro-lyase | (R)-3-Hydroxyacyl-CoA <=> H2O + cis-2,3-Dehydroacyl-CoA | cytosol | 4.2.1.17 | (GJPNBCKF_01067 or GJPNBCKF_03124) and (GJPNBCKF_03970 or GJPNBCKF_03971) | -
(S)-3-Hydroxycapryloyl-CoA 3-epimerase | (S)-3-Hydroxycapryloyl-CoA <=> (R)-3-Hydroxycapryloyl-CoA | cytosol | 5.1.2.3 | GJPNBCKF_01067 or GJPNBCKF_03124 | -
rxn07679 | 3-Hydroxy-OPC8-CoA <=> H2O + trans-2-Enoyl-OPC8-CoA | cytosol | 4.2.1.17 | (GJPNBCKF_01067 or GJPNBCKF_03124) and (GJPNBCKF_03970 or GJPNBCKF_03971) | -
rxn07683 | 3-Hydroxy-OPC6-CoA <=> H2O + trans-2-Enoyl-OPC6-CoA | cytosol | 4.2.1.17 | (GJPNBCKF_01067 or GJPNBCKF_03124) and (GJPNBCKF_03970 or GJPNBCKF_03971) | -
rxn07687 | 3-Hydroxy-OPC4-CoA <=> H2O + trans-2-Enoyl-OPC4-CoA | cytosol | 4.2.1.17 | (GJPNBCKF_01067 or GJPNBCKF_03124) and (GJPNBCKF_03970 or GJPNBCKF_03971) | -
3-hydroxy-5-methylhex-4-enoyl-CoA hydro-lyase | H2O + (2E)-5-Methylhexa-2,4-dienoyl-CoA <=> 3-Hydroxy-5-methylhex-4-enoyl-CoA | cytosol | 4.2.1.17 | (GJPNBCKF_01067 or GJPNBCKF_03124) and (GJPNBCKF_03970 or GJPNBCKF_03971) | -
3-hydroxy-5-methylhex-4-enoyl-CoA:NAD+ oxidoreductase | NAD + 3-Hydroxy-5-methylhex-4-enoyl-CoA <=> H+ + NADH + 5-Methyl-3-oxo-4-hexenoyl-CoA | cytosol | 1.1.1.35 | (GJPNBCKF_01067 or GJPNBCKF_03124) and GJPNBCKF_03969 | -
3-hydroxyacyl-CoA dehydratase (3-hydroxyoctadecanoyl-CoA) | (S)-3-Hydroxyoctadecanoyl-CoA <=> H2O + (2E)-Octadecenoyl-CoA | cytosol | 4.2.1.17 | (GJPNBCKF_01067 or GJPNBCKF_03124) and (GJPNBCKF_03970 or GJPNBCKF_03971) | -
3-hydroxyacyl-CoA dehydrogenase (3-oxooctadecanoyl-CoA) | NAD + (S)-3-Hydroxyoctadecanoyl-CoA => H+ + NADH + 3-Oxostearoyl-CoA | cytosol | 1.1.1.35 | (GJPNBCKF_01067 or GJPNBCKF_03124) and GJPNBCKF_03969 | -
3-ketoacyl-CoA thiolase | CoA + 3-Oxostearoyl-CoA => H+ + Acetyl-CoA + Palmitoyl-CoA | cytosol | 2.3.1.16 | GJPNBCKF_00898 or GJPNBCKF_00947 or GJPNBCKF_01068 or GJPNBCKF_03123 or GJPNBCKF_03967 | -
hexadecenoyl-coa cis-trans isomerization | Hexadecenoyl-CoA => H+ + (2E)-Hexadecenoyl-CoA | cytosol | 5.3.3.8 | GJPNBCKF_01067 or GJPNBCKF_03124 | -
Octadecenoyl-coa cis-trans isomerization | Octadecenoyl-CoA => (2E)-Octadecenoyl-CoA | cytosol | 5.3.3.8 | GJPNBCKF_01067 or GJPNBCKF_03124 | -
tetradecenoyl-coa cis-trans isomerization | Tetradecenoyl-CoA => H+ + (2E)-Tetradecenoyl-CoA | cytosol | 5.3.3.8 | GJPNBCKF_01067 or GJPNBCKF_03124 | -
Enoyl-CoA hydratase | H2O + H+ + Methacrylyl-CoA <=> 3-Hydroxyisobutyryl-CoA | cytosol | 4.2.1.17 | (GJPNBCKF_01067 or GJPNBCKF_03124) and (GJPNBCKF_03970 or GJPNBCKF_03971) | -
3-Hydroxy-2-methylpropanoate:NAD+ oxidoreductase | NAD + (2R)-3-hydroxy-2-methylpropanoate <=> H+ + NADH + (2S)-2-methyl-3-oxopropanoate | cytosol | 1.1.1.35 | (GJPNBCKF_01067 or GJPNBCKF_03124) and GJPNBCKF_03969 | -

Genes: GJPNBCKF_00898, GJPNBCKF_00947, GJPNBCKF_01068, GJPNBCKF_03123, GJPNBCKF_03967, GJPNBCKF_01067, GJPNBCKF_03124, GJPNBCKF_03969, GJPNBCKF_03970, GJPNBCKF_03971

Subsystem: fatty acid beta-oxidation I